iPfal17 (maureencarey/paradigm): Redox RedoxMetabolism
Organism: an organism or community that the file does not name
31 reactions and 17 genes.

- ATP + L_Cysteine + L_Glutamate → ADP + gamma L Glutamyl L cysteine + H + Phosphate in the cytoplasm. Glutamate-cysteine ligase (EC 6.3.2.2), encoded by PFI0925w.
- ATP + gamma L Glutamyl L cysteine + Glycine → ADP + Reduced_glutathione + H + Phosphate in the cytoplasm. Glutathione synthase (EC 6.3.2.3), encoded by PFE0605c.
- protein disulfide isomerase II oxidized + 2 Reduced_glutathione → protein disulfide isomerase II reduced + Oxidized_glutathione in the cytoplasm. Protein disulfide-isomerase (EC 5.3.4.1), encoded by (MAL8P1_17) or (PF11_0352) or (PF13_0272) or (PF14_0694) or (PFI0950w).
- Oxidized_glutathione [cytoplasm] → Oxidized_glutathione [extracellular]. GTHOXte, encoded by PFA0590w.
- Oxidized_glutathione [extracellular] → Oxidized_glutathione [cytoplasm]. Oxidized glutathione irreversible uniport, no gene assigned.
- Oxidized_glutathione + H + Nicotinamide adenine dinucleotide phosphate reduced ⇌ 2 Reduced_glutathione + NADP+ in the cytoplasm. Glutathione oxidoreductase (EC 1.8.1.7), encoded by PF14_0192.
- periplasmic disulfide isomerasethiol disulphide oxidase oxidized + 2 Reduced_glutathione → periplasmic disulfide isomerasethiol disulphide oxidase reduced + Oxidized_glutathione in the cytoplasm. Protein disulfide-isomerase (EC 5.3.4.1), encoded by (MAL8P1_17) or (PF11_0352) or (PF13_0272) or (PF14_0694) or (PFI0950w).
- Reduced_glutathione [cytoplasm] → Reduced_glutathione [extracellular]. GTHRDte, encoded by PFA0590w.
- Reduced_glutathione [extracellular] → Reduced_glutathione [cytoplasm]. GTHRDti, no gene assigned.
- Reduced_glutathione + protein_t → gthox_protein in the cytoplasm. GST12_c (EC 2.5.1.18), encoded by PF3D7_1419300.
- gthox_protein [cytoplasm] → gthox_protein [extracellular]. G_Protein_t, encoded by PFA0590w.
- Reduced_glutathione + protein_t → gthox_protein in the extracellular. GST12_e (EC 2.5.1.18), encoded by PF3D7_1121600.
- periplasmic protein disulfide isomerase I reduced [extracellular] + Ubiquinone_8 [cytoplasm] → periplasmic protein disulfide isomerase I oxidized [extracellular] + Ubiquinol_8 [cytoplasm]. Protein disulfide-isomerase (EC 5.3.4.1), encoded by (MAL8P1_17) or (PF11_0352) or (PF13_0272) or (PF14_0694) or (PFI0950w).
- 2 H + 2 o2s → Hydrogen_peroxide + O2 in the cytoplasm. SPODMc (EC 1.15.1.1), encoded by PF08_0071.
- 2 H + 2 o2s → Hydrogen_peroxide + O2 in the mitochondria. SPODM_mt (EC 1.15.1.1), encoded by PFF1130c.
- H + Nicotinamide adenine dinucleotide phosphate reduced + gthox ⇌ NADP+ + 2 gthrd in the apicoplast. GTHOr[ap] (EC 1.8.1.7), encoded by PF14_0192.
- trdox [mitochondria] ⇌ Oxidized_thioredoxin [cytoplasm]. Trdox_tmt, no gene assigned.
- H + Nicotinamide adenine dinucleotide phosphate reduced + Oxidized_thioredoxin → NADP+ + Reduced_thioredoxin in the cytoplasm. thioredoxin-disulfide reductase (EC 1.8.1.9), encoded by PFI1170c.
- Reduced_thioredoxin + UTP → dUDP + H2O + Oxidized_thioredoxin in the cytoplasm. RNDR5 (EC 1.17.4.1), encoded by (PF10_0154) and (PF14_0053) and (PF14_0352).
- ADP + Reduced_thioredoxin → dADP + H2O + Oxidized_thioredoxin in the cytoplasm. Ribonucleoside-diphosphate reductase (ADP) (EC 1.17.4.1), encoded by (PF10_0154) and (PF14_0053) and (PF14_0352).
- GDP + Reduced_thioredoxin → dGDP + H2O + Oxidized_thioredoxin in the cytoplasm. Ribonucleoside-diphosphate reductase (GDP) (EC 1.17.4.1), encoded by (PF10_0154) and (PF14_0053) and (PF14_0352).
- CDP + Reduced_thioredoxin → dCDP + H2O + Oxidized_thioredoxin in the cytoplasm. Ribonucleoside-diphosphate reductase (CDP) (EC 1.17.4.1), encoded by (PF10_0154) and (PF14_0053) and (PF14_0352).
- Reduced_thioredoxin + UDP → dUDP + H2O + Oxidized_thioredoxin in the cytoplasm. Ribonucleoside-diphosphate reductase (UDP) (EC 1.17.4.1), encoded by (PF10_0154) and (PF14_0053) and (PF14_0352).
Boundary reactions, extracellular, leaves the system: gthox_protein.
Boundary reactions, cytoplasm, both ways: ROOH; ROH; proteinSHSH.
Boundary reactions, apicoplast, both ways: ROOH; ROH; proteinSHSH.
Boundary reactions, mitochondria, both ways: proteinSHSH.